beta-Alanine metabolism in Thermus scotoductus (strain ATCC 700910 / SA-01)
Subsystem of Path2Models BMID000000140551, a genome-scale metabolic model of Thermus scotoductus (strain ATCC 700910 / SA-01). It holds 8 reactions and 16 genes.
The model assigns no subsystems; reactions are grouped by the KEGG pathway of their KEGG reaction, so a group may be only a fragment of its pathway. Arrows are two-way because the pipeline did not curate directions.

1. 4-aminobutanal:NAD+ 1-oxidoreductase, EC 1.2.1.-, 1.2.1.19, 1.2.1.3
   H2O + 4-ammoniobutanal + NAD(+) <-> 2 H(+) + NADH(2-) + 4-aminobutanoate  (intracellular)
   Genes: TSC_c12850 or MetaCyc_GCD4_1670_MONOMER

2. S-adenosylmethioninamine:spermidine 3-aminopropyltransferase, EC 2.5.1.16, 2.5.1.22
   H(+) + 5'-S-methyl-5'-thioadenosine + spermine(4+) <-> spermidine(3+) + S-adenosylmethioninaminium  (intracellular)
   Genes: TSC_c18100

3. Propanoyl-CoA:(acceptor) 2,3-oxidoreductase, EC 1.3.8.7, 1.3.99.3
   H(+) + propionyl-CoA(4-) + FAD <-> H(+) + FADH2 + acryloyl-CoA(4-)  (intracellular)
   Genes: TSC_c08970 or TSC_c13020

4. 3-Hydroxypropionyl-CoA hydro-lyase, EC 4.2.1.116, 4.2.1.17
   H2O + acryloyl-CoA(4-) <-> 3-hydroxypropanoyl-CoA(4-)  (intracellular)
   Genes: TSC_c22580

5. beta-alanine:2-oxoglutarate aminotransferase, EC 2.6.1.19, 2.6.1.55
   3-oxopropanoate + L-glutamate <-> beta-alanine zwitterion + 2-oxoglutarate  (intracellular)
   Genes: TSC_c12930 or TSC_c10230 or TSC_c12900 or MetaCyc_GCD4_1022_MONOMER or MetaCyc_GCD4_1276_MONOMER or MetaCyc_GCD4_1287_MONOMER

6. (R)-Pantoate:beta-alanine ligase (AMP-forming), EC 6.3.2.1
   H(+) + diphosphate(3-) + AMP + (R)-pantothenate <-> beta-alanine zwitterion + ATP + (R)-pantoate  (intracellular)
   Genes: TSC_c03140 or MetaCyc_GCD4_315_MONOMER

7. L-aspartate 1-carboxy-lyase (beta-alanine-forming), EC 4.1.1.11, 4.1.1.15
   H(+) + L-aspartate(1-) <-> CO(2) + beta-alanine zwitterion  (intracellular)
   Genes: TSC_c14140 or MetaCyc_GCD4_1411_MONOMER

8. L-Alanine:3-oxopropanoate aminotransferase, EC 2.6.1.18
   3-oxopropanoate + L-alanine zwitterion <-> beta-alanine zwitterion + pyruvate  (intracellular)
   Genes: TSC_c10230 or TSC_c12900 or TSC_c12930